1352356.3 (emmamglass/PATHGENN): Amino sugar and nucleotide sugar metabolism
Organism: Helicobacter pylori SouthAfrica20
16 reactions and 12 genes.
The model file names no subsystems; reactions are grouped by the subsystem or pathway that their identifiers have in BiGG, VMH, KEGG or MetaCyc, so a group may be only a fragment of its pathway.
The model names genes by KEGG entries, such as hpys:HPSA20_0362. These are probably homologs, not this organism's own genes.

reaction | equation | compartment | EC | gene rule | PMID
rxn16675_c: UDP-2,4-bis(acetamido)-2,4,6-trideoxy-beta-L-altropyranose hydrolase | UDP-2,4-bis(acetamido)-2,4,6-trideoxy-beta-L-altropyranose + H2O <=> 2,4-Bis(acetamido)-2,4,6-trideoxy-beta-L-altropyranose + UDP | cytosol | 3.6.1.57 | hpys:HPSA20_0362 | -
rxn16682_c: phosphoenolpyruvate:2,4-bis(acetylamino)-2,4,6-trideoxy-beta-L-altropyranose transferase (phosphate-hydrolysing, 2,7-acetylamino-transfering, 2-carboxy-2-oxoethyl-forming) | H2O + Phosphoenolpyruvate + 2,4-Bis(acetamido)-2,4,6-trideoxy-beta-L-altropyranose => 5,7-Bis(acetylamino)-3,5,7,9-tetradeoxy-L-glycero-alpha-L-manno-2-nonulopyranosonic acid + Phosphate | cytosol | 2.5.1.97 | hpys:HPSA20_0199 | -
rxn16684_c: CTP:pseudaminate cytidylyltransferase | 5,7-Bis(acetylamino)-3,5,7,9-tetradeoxy-L-glycero-alpha-L-manno-2-nonulopyranosonic acid + CTP => CMP-5,7-diacetamido-3,5,7,9-tetradeoxy-L-glycero-alpha-L-manno-non-2-ulopyranosonate + PPi + H+ | cytosol | 2.7.7.81 | hpys:HPSA20_0361 | -
rxn15005_c: chitobiose N-acetylglucosaminohydrolase | Chitobiose + H2O <=> 2 N-Acetyl-beta-D-glucosamine | cytosol | 3.2.1.52 | gdj:Gdia_1396 | -
rxn02285_c: UDP-N-acetylmuramate:NADP+ oxidoreductase | UDP-MurNAc + NADP <=> NADPH + H+ + UDP-N-acetylglucosamine enolpyruvate | cytosol | 1.1.1.158, 1.3.1.98 | hpys:HPSA20_1469 | -
rxn02284_c: UDP-N-acetylmuramate:NADP+ oxidoreductase | UDP-MurNAc + NAD <=> NADH + H+ + UDP-N-acetylglucosamine enolpyruvate | cytosol | 1.1.1.158, 1.3.1.98 | hpys:HPSA20_1469 | -
rxn16666_c: Udp-4-Amino-4,6-Dideoxy-N-Acetyl-Beta-L-Altrosamine:2-Oxoglutarate Aminotransferase | UDP-2-acetamido-4-amino-2,4,6-trideoxy-beta-L-altrose + 2-Oxoglutarate <=> UDP-2-acetamido-2,6-dideoxy-beta-L-arabino-4-hexulose + L-Glutamate | cytosol | 2.6.1.92 | hpys:HPSA20_1156 | -
rxn15146_c: CTP:N-acetylneuraminate cytidylyltransferase | 5-acetamido-3,5-dideoxy-D-glycero-beta-D-galacto-non-2-ulopyranosonate + CTP => CMP-N-acetylneuraminate + PPi + H+ | cytosol | 2.7.7.43 | cji:CJSA_1085 | -
rxn02943_c: Ctp:N-Glycoloylneuraminate Cytidylyltransferase | NeuNGc + CTP => CMP-NeuNGc + PPi + H+ | cytosol | 2.7.7.43 | cji:CJSA_1085 | -
rxn32450_c: Phosphoglucosamine Mutase | D-Glucosamine phosphate <=> D-Glucosamine1-phosphate | cytosol | 5.4.2.10 | hpys:HPSA20_0087 | -
rxn30020_c: Glucosamine-1-Phosphate N-Acetyltransferase | Acetyl-CoA + D-Glucosamine1-phosphate => CoA + H+ + N-Acetyl-D-glucosamine1-phosphate | cytosol | 2.3.1.157 | hpys:HPSA20_0712 | -
rxn30068_c: Udp-N-Acetylglucosamine Diphosphorylase | N-Acetyl-D-glucosamine1-phosphate + UTP <=> PPi + UDP-N-acetylglucosamine | cytosol | 2.7.7.23 | hpys:HPSA20_0712 | -
rxn00461_c: Phosphoenolpyruvate:Udp-N-Acetyl-D-Glucosamine 1-Carboxyvinyl-Transferase | UDP-N-acetylglucosamine + Phosphoenolpyruvate => UDP-N-acetylglucosamine enolpyruvate + Phosphate | cytosol | 2.5.1.7 | hpys:HPSA20_0676 | -
rxn16543_c: Udp-N-Acetylglucosamine Hydro-Lyase (Inverting; Udp-2-Acetamido-2,6-Dideoxy-Beta-L-Arabino-Hexos-4-Ulose-Forming) | UDP-N-acetylglucosamine => UDP-2-acetamido-2,6-dideoxy-beta-L-arabino-4-hexulose + H2O | cytosol | 4.2.1.115 | hpys:HPSA20_0892 | -
rxn02432_c: CDP-4-dehydro-3,6-dideoxy-D-glucose:NAD+ 3-oxydoreductase | CDP-4-dehydro-3,6-dideoxy-D-glucose + H2O + NAD <=> CDP-4-dehydro-6-deoxy-D-glucose + NADH + H+ | cytosol | 1.17.1.1 | app:CAP2UW1_1324 | -
rxn02433_c: CDP-4-dehydro-3,6-dideoxy-D-glucose:NADP+ 3-oxydoreductase | H2O + NADP + CDP-4-dehydro-3,6-dideoxy-D-glucose <=> NADPH + H+ + CDP-4-dehydro-6-deoxy-D-glucose | cytosol | 1.17.1.1 | app:CAP2UW1_1324 | -

Genes: hpys:HPSA20_0362, gdj:Gdia_1396, hpys:HPSA20_0676, hpys:HPSA20_1469, hpys:HPSA20_1156, cji:CJSA_1085, hpys:HPSA20_0892, hpys:HPSA20_0087, hpys:HPSA20_0712, hpys:HPSA20_0361, hpys:HPSA20_0199, app:CAP2UW1_1324